KBase model GCF_001278055.1: Phenylalanine metabolism
Organism: Desulfuromonas soudanensis
3 reactions and 5 genes.
The model file names no subsystems; reactions are grouped by the subsystem or pathway that their identifiers have in BiGG, VMH, KEGG or MetaCyc, so a group may be only a fragment of its pathway.

reaction | equation | compartment | EC | gene rule | PMID
2-phenylacetamide amidohydrolase | H2O + H+ + 2-Phenylacetamide <=> NH3 + PACT | cytosol | 3.5.1.4 | DSOUD_RS00830 | -
(S)-3-hydroxyacyl-CoA:NAD+ oxidoreductase | NAD + 4 H+ + (3S)-3-Hydroxyadipyl-CoA <=> NADH + 3-Oxoadipyl-CoA | cytosol | 1.1.1.157, 1.1.1.35 | DSOUD_RS13620 and DSOUD_RS09830 | -
L-Phenylalanine:2-oxoglutarate aminotransferase | 2-Oxoglutarate + L-Phenylalanine <=> L-Glutamate + Phenylpyruvate | cytosol | 2.6.1.1, 2.6.1.5, 2.6.1.57 | DSOUD_RS06780 or DSOUD_RS01385 | -

Genes: DSOUD_RS00830, DSOUD_RS13620, DSOUD_RS09830, DSOUD_RS06780, DSOUD_RS01385